One subsystem of 59561.26 (emmamglass/ProbioticsAndWomensHealth), a genome-scale metabolic model of Trueperella bernardiae: 6 reactions and 3 genes.
The model file names no subsystems; reactions are grouped by the subsystem or pathway that their identifiers have in BiGG, VMH, KEGG or MetaCyc, so a group may be only a fragment of its pathway.
Gene identifiers with a prefix, such as mdx:BTO20_18015, appear to be sequence matches in KEGG and can belong to other species.

1. 5,6-Dihydroxyindole:oxygen oxidoreductase, EC 1.14.18.1
   2 DHI + O2 → 2 Indole-5,6-quinone + 2 H2O  (cytosol)
   Genes: mdx:BTO20_18015

2. L-Tyrosine:oxygen oxidoreductase, EC 1.14.18.1
   O2 + 2 H+ + L-Tyrosine → L-Dopa + H2O  (cytosol)
   Genes: mdx:BTO20_18015

3. 3,4-Dihydroxy-L-Phenylalanine:Oxygen 4,5-Oxidoreductase (Recyclizing), EC 1.13.11.-, 1.13.11.29
   O2 + L-Dopa → 4-(L-Alanin-3-yl)-2-hydroxy-cis,cis-muconate 6-semialdehyde + H+  (cytosol)
   Genes: mtv:RVBD_0781

4. L-Tyrosine,L-dopa:oxygen oxidoreductase, EC 1.10.3.1, 1.14.18.1
   O2 + L-Tyrosine → Dopaquinone + H2O  (cytosol)
   Genes: mdx:BTO20_18015

5. 5-Oxopent-3-ene-1,2,5-tricarboxylate carboxy-lyase, EC 4.1.1.68
   5-Carboxy-2-oxohept-3-enedioate + H+ → 2-Hydroxyhepta-2,4-dienedioate + CO2  (cytosol)
   Genes: say:TPY_2464

6. rxn02885, EC 5.3.2.M1, 5.3.3.-
   2-Oxohept-3-enedioate ⇌ 2-Hydroxyhepta-2,4-dienedioate  (cytosol)
   Genes: say:TPY_2464

Genes: mdx:BTO20_18015, say:TPY_2464, mtv:RVBD_0781

Subsystem: Tyrosine metabolism